Valine, leucine and isoleucine degradation in an organism or community that the file does not name
Subsystem of NT5026 (franciscozorrilla/melanie_screen_GEMs), a genome-scale metabolic model of an organism or community that the file does not name. It holds 6 reactions and 6 genes.
The model file names no subsystems; reactions are grouped by the subsystem or pathway that their identifiers have in BiGG, VMH, KEGG or MetaCyc, so a group may be only a fragment of its pathway.

- H2O + Trans-2-Methylbut-2-enoyl-CoA ⇌ (S)-3-Hydroxy-2-methylbutyryl-CoA in the cytosol. 2 Methylprop 2 enoyl CoA  2 Methylbut 2 enoyl CoA (EC 4.2.1.17), encoded by NZ_CP022464_2_4485.
- NAD+ + (S)-3-Hydroxy-2-methylbutyryl-CoA ⇌ H+ + NADH + 2-Methyl-3-acetoacetyl-CoA in the cytosol. 3 hydroxyacyl CoA dehydrogenase  2 Methylacetoacetyl CoA (EC 1.1.1.35), no gene assigned.
- CoA + 2-Methyl-3-acetoacetyl-CoA → Acetyl-CoA + Propanoyl-CoA in the cytosol. 2-Methylacetyl-CoA thiolase (EC 2.3.1.9), encoded by NZ_CP022464_2_4852.
- 4-Methyl-2-oxopentanoate + CoA + NAD+ → CO2 + NADH + Isovaleryl-CoA in the cytosol. 2-oxoisovalerate dehydrogenase (acylating; 4-methyl-2-oxopentaoate) (EC 1.2.1.25), encoded by NZ_CP022464_2_3295 or NZ_CP022464_2_985 or NZ_CP022464_2_989 or (NZ_CP022464_2_2087 and NZ_CP022464_2_985).
- 3-Methyl-2-oxobutanoate + CoA + NAD+ → CO2 + NADH + Isobutyryl-CoA in the cytosol. 2-oxoisovalerate dehydrogenase (acylating; 3-methyl-2-oxobutanoate) (EC 1.2.1.25), encoded by NZ_CP022464_2_3295 or NZ_CP022464_2_985 or NZ_CP022464_2_989 or (NZ_CP022464_2_2087 and NZ_CP022464_2_985).
- (S)-3-Methyl-2-oxopentanoate + CoA + NAD+ → CO2 + NADH + 2-Methylbutanoyl-CoA in the cytosol. 2-oxoisovalerate dehydrogenase (acylating; 3-methyl-2-oxopentanoate) (EC 1.2.1.25), encoded by NZ_CP022464_2_3295 or NZ_CP022464_2_985 or NZ_CP022464_2_989 or (NZ_CP022464_2_2087 and NZ_CP022464_2_985).

Genes: NZ_CP022464_2_4485, NZ_CP022464_2_4852, NZ_CP022464_2_3295, NZ_CP022464_2_985, NZ_CP022464_2_989, NZ_CP022464_2_2087